Thiamine metabolism - Salmonella enterica subsp. enterica serovar Bovismorbificans
KEGG pathway senb00730
Organism: Salmonella enterica subsp. enterica serovar Bovismorbificans (Prokaryotes > Bacteria > Enterobacteria > Salmonella)
Derived from the reference map by orthology, which does not show that the pathway is active here.
Class: Metabolism > Metabolism of cofactors and vitamins

Thiamine biosynthesis, prokaryotes, AIR (+ DXP/tyrosine) => TMP/TPP (module M00127, complete in this genome):
(1) Sulfur-carrier protein => Adenylyl-[sulfur-carrier protein]. Sulfur-carrier protein + ATP <=> Adenylyl-[sulfur-carrier protein] + Diphosphate (R07459, EC 2.7.7.73). Catalysed by sulfur carrier protein ThiS adenylyltransferase: thiG (BN855_42280).
(2) Adenylyl-[sulfur-carrier protein] => Thiocarboxy-[sulfur-carrier protein]. [Enzyme]-S-sulfanylcysteine + Adenylyl-[sulfur-carrier protein] + Reduced acceptor <=> AMP + Thiocarboxy-[sulfur-carrier protein] + [Enzyme]-cysteine + Acceptor (R07461, EC 2.8.1.4). Catalysed by tRNA uracil 4-sulfurtransferase: thiI (BN855_4220).
(3) New starting compound: L-Tyrosine => Iminoglycine. L-Tyrosine + S-Adenosyl-L-methionine + Reduced acceptor <=> Iminoglycine + 4-Cresol + 5'-Deoxyadenosine + L-Methionine + Acceptor (R10246, EC 4.1.99.19). Catalysed by 2-iminoacetate synthase: BN855_42250.
(4) 1-Deoxy-D-xylulose 5-phosphate + Iminoglycine + Thiocarboxy-[sulfur-carrier protein] => 2-[(2R,5Z)-2-Carboxy-4-methylthiazol-5(2H)-ylidene]ethyl phosphate. 1-Deoxy-D-xylulose 5-phosphate + Iminoglycine + Thiocarboxy-[sulfur-carrier protein] <=> 2-[(2R,5Z)-2-Carboxy-4-methylthiazol-5(2H)-ylidene]ethyl phosphate + Sulfur-carrier protein + 2 H2O (R10247, EC 2.8.1.10). Catalysed by thiazole synthase: BN855_42260.
(5) 2-[(2R,5Z)-2-Carboxy-4-methylthiazol-5(2H)-ylidene]ethyl phosphate => 2-(2-Carboxy-4-methylthiazol-5-yl)ethyl phosphate. Reaction R09977. No gene is listed for this step.
(6) New starting compound: Aminoimidazole ribotide => 4-Amino-2-methyl-5-(phosphooxymethyl)pyrimidine. Aminoimidazole ribotide + S-Adenosyl-L-methionine <=> 4-Amino-2-methyl-5-(phosphooxymethyl)pyrimidine + 5'-Deoxyadenosine + L-Methionine + Formate + CO (R03472, EC 4.1.99.17). Catalysed by phosphomethylpyrimidine synthase: thiC (BN855_42300).
(7) 4-Amino-2-methyl-5-(phosphooxymethyl)pyrimidine => 4-Amino-5-hydroxymethyl-2-methylpyrimidine diphosphate. ATP + 4-Amino-2-methyl-5-(phosphooxymethyl)pyrimidine <=> ADP + 4-Amino-5-hydroxymethyl-2-methylpyrimidine diphosphate (R04509, EC 2.7.4.7). Catalysed by hydroxymethylpyrimidine/phosphomethylpyrimidine kinase: thiD (BN855_22360).
(8) 4-Amino-5-hydroxymethyl-2-methylpyrimidine diphosphate + 2-(2-Carboxy-4-methylthiazol-5-yl)ethyl phosphate => Thiamin monophosphate. 4-Amino-5-hydroxymethyl-2-methylpyrimidine diphosphate + 2-(2-Carboxy-4-methylthiazol-5-yl)ethyl phosphate <=> Thiamin monophosphate + Diphosphate + CO2 (R10712, EC 2.5.1.3). Catalysed by thiamine-phosphate pyrophosphorylase: BN855_42290.
(9) Thiamin monophosphate => Thiamin diphosphate. ATP + Thiamin monophosphate <=> ADP + Thiamin diphosphate (R00617, EC 2.7.4.16). Catalysed by thiamine-monophosphate kinase: thiL (BN855_4160).

Thiamine salvage pathway, HMP/HET => TMP (module M00899, complete in this genome):
(1) 5-(2-Hydroxyethyl)-4-methylthiazole => 4-Methyl-5-(2-phosphooxyethyl)thiazole. ATP + 5-(2-Hydroxyethyl)-4-methylthiazole <=> ADP + 4-Methyl-5-(2-phosphooxyethyl)thiazole (R04448, EC 2.7.1.50). Catalysed by hydroxyethylthiazole kinase: thiM (BN855_22370).
(2) New starting compound: 4-Amino-5-hydroxymethyl-2-methylpyrimidine => 4-Amino-2-methyl-5-(phosphooxymethyl)pyrimidine. ATP + 4-Amino-5-hydroxymethyl-2-methylpyrimidine <=> ADP + 4-Amino-2-methyl-5-(phosphooxymethyl)pyrimidine (R03471, EC 2.7.1.49). Catalysed by hydroxymethylpyrimidine/phosphomethylpyrimidine kinase: thiD.
(3) 4-Amino-2-methyl-5-(phosphooxymethyl)pyrimidine => 4-Amino-5-hydroxymethyl-2-methylpyrimidine diphosphate. Reaction R04509 (thiD), as in step 7 of module M00127.
(4) 4-Amino-5-hydroxymethyl-2-methylpyrimidine diphosphate + 4-Methyl-5-(2-phosphooxyethyl)thiazole => Thiamin monophosphate. 4-Amino-5-hydroxymethyl-2-methylpyrimidine diphosphate + 4-Methyl-5-(2-phosphooxyethyl)thiazole <=> Diphosphate + Thiamin monophosphate (R03223, EC 2.5.1.3). Catalysed by thiamine-phosphate pyrophosphorylase: BN855_42290.

Further reactions:
* Thiamin monophosphate => Thiamine. Thiamin monophosphate + H2O <=> Thiamine + Orthophosphate (R02135, EC 3.1.3.100). Catalysed by ribosome biogenesis GTPase / thiamine phosphate phosphatase: rsgA (BN855_44240).
* Thiamin diphosphate => Thiamin monophosphate. Thiamin diphosphate + H2O <=> Thiamin monophosphate + Orthophosphate (R00615, EC 3.6.1.-). Catalysed by ribosome biogenesis GTPase / thiamine phosphate phosphatase: rsgA.
* Thiamin diphosphate => Thiamin triphosphate. Thiamin diphosphate + ADP <=> Thiamin triphosphate + AMP (R11319, EC 2.7.4.3). Catalysed by adenylate kinase: BN855_4870.
* Thiamine => Thiamin monophosphate. ATP + Thiamine <=> ADP + Thiamin monophosphate (R02134, EC 2.7.1.89). Catalysed by thiamine kinase: ycfN (BN855_11690).
* D-Glyceraldehyde 3-phosphate + Pyruvate => 1-Deoxy-D-xylulose 5-phosphate. Pyruvate + D-Glyceraldehyde 3-phosphate <=> 1-Deoxy-D-xylulose 5-phosphate + CO2 (R05636, EC 2.2.1.7). Catalysed by 1-deoxy-D-xylulose-5-phosphate synthase: dxs (BN855_4190).
* [Enzyme]-cysteine + L-Cysteine => [Enzyme]-S-sulfanylcysteine. [Enzyme]-cysteine + L-Cysteine <=> [Enzyme]-S-sulfanylcysteine + L-Alanine (R07460, EC 2.8.1.7). Catalysed by cysteine desulfurase: iscS (BN855_26310).

Modules complete in this genome:
* Thiamine biosynthesis, prokaryotes, AIR (+ DXP/tyrosine) => TMP/TPP (M00127)
* Thiamine salvage pathway, HMP/HET => TMP (M00899)
